Flagellar assembly - Bacillus sp. BD59S
KEGG pathway babd02040
Organism: Bacillus sp. BD59S (Prokaryotes > Bacteria > Bacilli > Bacillus)
Derived from the reference map by orthology, which does not show that the pathway is active here.
Only part of this genome's gene assignments is listed here.
Class: Cellular Processes > Cell motility

Genes:
flgB (EKQ63_09860): flagellar basal-body rod protein FlgB [K02387]
flgC (EKQ63_09865): flagellar basal-body rod protein FlgC [K02388]
flgG (EKQ63_10000): flagellar basal-body rod protein FlgG [K02392]
flgK (EKQ63_09835): flagellar hook-associated protein 1 [K02396]
flhB (EKQ63_09985): flagellar biosynthesis protein FlhB [K02401]
fliE (EKQ63_09870): flagellar hook-basal body complex protein FliE [K02408]
fliF (EKQ63_09875): flagellar M-ring protein FliF [K02409]
fliI (EKQ63_09890): flagellum-specific ATP synthase [K02412; EC 7.4.2.8]
fliM (EKQ63_09955): flagellar motor switch protein FliM [K02416]
EKQ63_09975: flagellar biosynthetic protein FliQ [K02420]
rpoD (EKQ63_23015): RNA polymerase primary sigma factor [K03086]
sigL (EKQ63_27145): RNA polymerase sigma-54 factor [K03092]
